Reactions with no subsystem in an organism or community that the file does not name
Subsystem of coreModel_gimme_rna (diCenzo-GC/Tn-Core), a genome-scale metabolic model of an organism or community that the file does not name. It holds 94 reactions and 157 genes.

1. NCAIR synthetase and NCAIR mutase (rxn05229_c0)
   ATP + AIR + H2CO3 -> H+ + ADP + Phosphate + 5'-Phosphoribosyl-4-carboxy-5-aminoimidazole  (cytosol)
   Genes: smc04001 and smc04002
   Note: PROTEIN_ASSOCIATION:(purE and purK)

2. Precorrin 3A + Oxygen <=> Precorrin 3B (rxn11545_c0)
   0.5 O2 + Precorrin 3A <-> Precorrin 3B  (cytosol)
   Genes: smc03193
   Note: PROTEIN_ASSOCIATION:cobG

3. 2-Methyl-3-oxopropanoate:NAD+ oxidoreductase (CoA-propanoylating) (rxn00671_c0), EC 1.2.1.27
   CoA + NAD + 3-Oxo-2-methylpropanoate <-> CO2 + NADH + Propionyl-CoA  (cytosol)
   Genes: smc00781
   Note: PROTEIN_ASSOCIATION:iolA;KEGG_RID:R00935;PROTEIN_CLASS:1.2.1.27

4. NAD kinase (dTTP) (rxn10060_c0), EC 2.7.1.23
   NAD + TTP <-> NADP + dTDP  (cytosol)
   Genes: smc01331
   Note: PROTEIN_ASSOCIATION:ppnK;PROTEIN_CLASS:2.7.1.23

5. myristoyl-glycerol-3-phosphate O-acyltransferase (rxn10203_c0), EC 2.3.1.15
   Glycerol-3-phosphate + Myristoyl-CoA -> CoA + 1-tetradecanoyl-sn-glycerol 3-phosphate  (cytosol)
   Genes: smc01362 and smc01784
   Note: PROTEIN_ASSOCIATION:(smc01362 and plsX);PROTEIN_CLASS:2.3.1.15

6. myristoyl-1-acylglycerol-3-phosphate O-acyltransferase (rxn10212_c0), EC 2.3.1.51
   1-tetradecanoyl-sn-glycerol 3-phosphate + Myristoyl-CoA -> CoA + 1,2-ditetradecanoyl-sn-glycerol 3-phosphate  (cytosol)
   Genes: smc01116
   Note: PROTEIN_ASSOCIATION:(smc02158 or olsA);PROTEIN_CLASS:2.3.1.51

7. 1-tetradecanoyl-sn-glycerol 3-phosphate O-acyltransferase (n-C14:0) (rxn08084_c0), EC 2.3.1.51
   1-tetradecanoyl-sn-glycerol 3-phosphate + Myristoyl-ACP <-> ACP + 1,2-ditetradecanoyl-sn-glycerol 3-phosphate  (cytosol)
   Genes: smc01116
   Note: PROTEIN_ASSOCIATION:(smc02158 or olsA);PROTEIN_CLASS:2.3.1.51

8. 1-octadecanoyl-sn-glycerol 3-phosphate O-acyltransferase (n-C18:0) (rxn08088_c0), EC 2.3.1.51
   Octadecanoyl-ACP + 1-octadecanoyl-sn-glycerol 3-phosphate <-> ACP + 1,2-dioctadecanoyl-sn-glycerol 3-phosphate  (cytosol)
   Genes: smc01116
   Note: PROTEIN_ASSOCIATION:(smc02158 or olsA);PROTEIN_CLASS:2.3.1.51

9. C180SN (rxn10954_c0)
   7 CO2 + 8 H2O + 16 NADP + 7 ACP + Octadecanoyl-ACP -> 23 H+ + 16 NADPH + 7 Malonyl-acyl-carrierprotein- + Acetoacetyl-ACP  (cytosol)
   Genes: unknown gene
   Note: PROTEIN_ASSOCIATION:Unknown

10. 3-Oxooctodecanoyl-ACP:malonyl-[acyl-carrier-protein] C-acyltransferase (decarboxylating) (rxn05460_c0), EC 2.3.1.0
   H+ + hexadecanoyl-acp + Malonyl-acyl-carrierprotein- -> CO2 + ACP + 3-Oxooctodecanoyl-ACP  (cytosol)
   Genes: (smc01785 and (smc00574 or smc04273 or smc04275)) or smc00327
   Note: PROTEIN_ASSOCIATION:((fabH and (fabF or smc04273 or smc04275)) or fabB);PROTEIN_CLASS:2.3.1.0

11. acyl-[acyl-carrier-protein] synthetase  (n-C14:1) (rxn08015), EC 6.2.1.20
   H+ + ATP + ACP + tetradecenoate -> PPi + AMP + Tetradecenoyl-ACP  (cytosol)
   Genes: unknown gene
   Note: PROTEIN_ASSOCIATION:Unknown;PROTEIN_CLASS:1.4.1.4

12. glycerol-3-phosphate acyltransferase (C14:1) (rxn08548_c0), EC 2.3.1.15
   Glycerol-3-phosphate + Tetradecenoyl-ACP -> ACP + 1-tetradec-7-enoyl-sn-glycerol 3-phosphate  (cytosol)
   Genes: smc01362 and smc01784
   Note: PROTEIN_ASSOCIATION:(smc01362 and plsX);PROTEIN_CLASS:2.3.1.15

13. Lyso-ornithine lipid biosynthesis (rxnOL1)
   Ornithine + 3-Hydroxyoctodecanoyl-ACP <-> ACP + Lyso-ornithine lipid  (cytosol)
   Genes: smc01127
   Note: PROTEIN_ASSOCIATION:smc01127

14. Ornithine lipid biosynthesis (rxnOL2)
   trans-Octodec-2-enoyl-ACP + Lyso-ornithine lipid <-> ACP + Ornithine lipid  (cytosol)
   Genes: smc01116
   Note: PROTEIN_ASSOCIATION:olsA;PROTEIN_CLASS:2.3.1.51

15. acyl-[acyl-carrier-protein] synthetase  (n-C18:1) (rxn08018), EC 6.2.1.20
   H+ + ATP + octadecenoate + ACP <-> PPi + AMP + Octadecenoyl-ACP  (cytosol)
   Genes: unknown gene
   Note: PROTEIN_ASSOCIATION:Unknown

16. 1-octadec-7-enoyl-sn-glycerol 3-phosphate O-acyltransferase (n-C18:1) (rxn08089_c0), EC 2.3.1.51
   1-octadec-11-enoyl-sn-glycerol 3-phosphate + Octadecenoyl-ACP -> ACP + 1,2-dioctadec-11-enoyl-sn-glycerol 3-phosphate  (cytosol)
   Genes: smc01116
   Note: PROTEIN_ASSOCIATION:(smc02158 or olsA);PROTEIN_CLASS:2.3.1.51

17. CDP-diacylglycerol synthetase (n-C18:1) (rxn08312_c0), EC 2.7.7.41
   CTP + 1,2-dioctadec-11-enoyl-sn-glycerol 3-phosphate <-> PPi + CDP-1,2-dioctadec-11-enoylglycerol  (cytosol)
   Genes: smc02096
   Note: PROTEIN_ASSOCIATION:(smc02157 or cdsA);PROTEIN_CLASS:2.7.7.41

18. Phosphatidylglycerol synthase (n-C18:1) (rxn09114_c0), EC 2.7.8.5
   Glycerol-3-phosphate + CDP-1,2-dioctadec-11-enoylglycerol <-> CMP + Phosphatidylglycerophosphate dioctadec-11-enoyl  (cytosol)
   Genes: smc00601
   Note: PROTEIN_ASSOCIATION:(smc02159 or pgsA);PROTEIN_CLASS:2.7.8.5

19. phosphatidylglycerol phosphate phosphatase (n-C18:1) (rxn09107_c0), EC 3.1.3.27
   H2O + Phosphatidylglycerophosphate dioctadec-11-enoyl -> H+ + Phosphate + Phosphatidylglycerol dioctadec-11-enoyl  (cytosol)
   Genes: smc04406
   Note: PROTEIN_ASSOCIATION:smc04406;PROTEIN_CLASS:3.1.3.27

20. cardiolipin synthase (periplasmic, n-C18:1) (rxn08232)
   2 Phosphatidylglycerol dioctadec-11-enoyl <-> Glycerol + cardiolipin tetraoctadec-11-enoyl  (cytosol)
   Genes: smc02076
   Note: PROTEIN_ASSOCIATION:cls

21. Bulk soil biomass reaction (biomass_bulk_c0)
   0.0001 CoA + 0.0001 NADH + 0.0001 NAD + 0.0001 NADP + 0.0001 NADPH + 0.0001 Pyridoxal phosphate + 0.0001 Mg + 0.0001 fe3 + 0.0001 Fe2+ + 0.0001 K+ + 0.0001 Zn2+ + 0.0215424 Peptidoglycan polymer (n subunits) + 0.0001 Ubiquinone-8 + 0.0001 GSH + 5.2742e-05 Spermidine + 0.0001 Mn2+ + 0.0001 Tetrahydrofolate + 0.0001 FAD + 0.0001 FADH2 + 0.0001 TPP + 0.0156535 Phosphatidylglycerol dioctadec-11-enoyl + 0.0001 5-10-Methylenetetrahydrofolate + 0.000263561 Putrescine + 0.0001 PAN + 0.0299394 Glycogen + 0.0001 Calomide + 0.0001 Co2+ + 0.0001 Folate + 0.00401373 1,2-Diacyl-sn-glycerol dioctadec-11-enoyl + 0.0001 Riboflavin + 0.052821 phosphatidylethanolamine dioctadec-11-enoyl + 0.0001 Na+ + 0.0001 BIOT + 0.0001 Holo-[carboxylase] + 0.0001 Oxidized glutathione + 0.0001 Ca2+ + 0.00872007 core oligosaccharide lipid A + 0.00330739 cardiolipin tetraoctadec-11-enoyl + 0.118167 Lecithin + 0.00409928 Ornithine lipid + 0.0580792 Poly-beta-hydroxybutyrate + 0.0302411 n subunits low molecular weight succinoglycan + 0.00756029 n subunits high molecular weight succinoglycan + 0.00109966 DNA + 0.00278716 RNA + 0.000551676 Protein -> 0.0215424 Peptidoglycan polymer (n-1 subunits) + 0.0299394 glycogen(n-1) + Biomass + 0.0580792 ((R)-3-Hydroxybutanoyl)(n-2) + 0.0302411 n-1 subunits low molecular weight succinoglycan + 0.00756029 n-1 subunits high molecular weight succinoglycan  (cytosol)
   Note: PROTEIN_ASSOCIATION:;PROTEIN_CLASS:

22. poly-beta-hydroxybutyrate synthesis (rxn11920), EC 2.3.1.-
   2 (R)-3-Hydroxybutanoyl-CoA + ((R)-3-Hydroxybutanoyl)(n-2) <-> 2 CoA + Poly-beta-hydroxybutyrate  (cytosol)
   Genes: smc00296
   Note: PROTEIN_ASSOCIATION:phbC;PROTEIN_CLASS:2.3.1.-

23. Rhizosphere soil biomass reaction (biomass_rhizo_c0)
   0.0177509 Peptidoglycan polymer (n subunits) + 5.2742e-05 Spermidine + 0.0128985 Phosphatidylglycerol dioctadec-11-enoyl + 0.000263561 Putrescine + 0.02467 Glycogen + 0.00330731 1,2-Diacyl-sn-glycerol dioctadec-11-enoyl + 0.0435245 phosphatidylethanolamine dioctadec-11-enoyl + 0.00718533 core oligosaccharide lipid A + 0.00272529 cardiolipin tetraoctadec-11-enoyl + 0.0973693 Lecithin + 0.0033778 Ornithine lipid + 1.02219 Poly-beta-hydroxybutyrate + 0.0498374 n subunits low molecular weight succinoglycan + 0.0124594 n subunits high molecular weight succinoglycan + 0.000906123 DNA + 0.00229662 RNA + 0.000454581 Protein + 0.000892701 Nod factor -> 0.0177509 Peptidoglycan polymer (n-1 subunits) + 0.02467 glycogen(n-1) + Biomass + 1.02219 ((R)-3-Hydroxybutanoyl)(n-2) + 0.0498374 n-1 subunits low molecular weight succinoglycan + 0.0124594 n-1 subunits high molecular weight succinoglycan  (cytosol)
   Note: PROTEIN_ASSOCIATION:;PROTEIN_CLASS:

24. cpd00155 phosphorylase (rxn05740_c0)
   H+ + Phosphate + Glycogen <-> Glucose-1-phosphate + glycogen(n-1)  (cytosol)
   Genes: smc04460
   Note: PROTEIN_ASSOCIATION:glgP;PROTEIN_CLASS:2.4.1.1

25. Peptidoglycan subunit synthesis (rxn10199_c0)
   Peptidoglycan polymer (n-1 subunits) + Undecaprenyl-diphospho-N-acetylmuramoyl--N-acetylglucosamine-L-ala-D-glu-meso-2-6-diaminopimeloyl-D-ala-D-ala <-> Bactoprenyl diphosphate + Peptidoglycan polymer (n subunits)  (cytosol)
   Genes: smc01334
   Note: PROTEIN_ASSOCIATION:(smc02856 or mrcB or pbp or mrcA2 or mrcA1 or pbpC)

26. HMW Succinoglycan biosynthesis (rxnEPShmw)
   EPSI intermediate - 1 galactose 7 glucose 1 acetyl 1 succinyl 1 pyruvate + n-1 subunits high molecular weight succinoglycan -> Bactoprenyl diphosphate + n subunits high molecular weight succinoglycan  (cytosol)
   Genes: smb20961 and smb20944
   Note: PROTEIN_ASSOCIATION:(exoP and exoQ)

27. HMW Succinoglycan cleavage (rxnEPSlmw2)
   n-1 subunits low molecular weight succinoglycan + n subunits high molecular weight succinoglycan -> n subunits low molecular weight succinoglycan + n-1 subunits high molecular weight succinoglycan  (cytosol)
   Genes: smb20955
   Note: PROTEIN_ASSOCIATION:(exoK or exsH);PROTEIN_CLASS:(3.2.1.73 or 3.2.1.39)

28. Phosphatidylserine syntase (n-C18:1) (rxn09211_c0), EC 2.7.8.8
   L-Serine + CDP-1,2-dioctadec-11-enoylglycerol -> H+ + CMP + phosphatidylserine dioctadec-11-enoyl  (cytosol)
   Genes: smc00552
   Note: PROTEIN_ASSOCIATION:pssA;PROTEIN_CLASS:2.7.8.8

29. Phosphatidylserine decarboxylase (n-C18:1) (rxn09203_c0), EC 4.1.1.65
   2 H+ + phosphatidylserine dioctadec-11-enoyl <-> CO2 + phosphatidylethanolamine dioctadec-11-enoyl  (cytosol)
   Genes: smc00551
   Note: PROTEIN_ASSOCIATION:smc00551;PROTEIN_CLASS:4.1.1.65

30. phosphatidylethanolamine methylation (rxnMMPE)
   S-Adenosyl-L-methionine + phosphatidylethanolamine dioctadec-11-enoyl <-> S-Adenosyl-homocysteine + Monomethylphosphatidylethanolamine  (cytosol)
   Genes: smc00414
   Note: PROTEIN_ASSOCIATION:smc00414;PROTEIN_CLASS:2.1.1.17

31. monomethylphosphatidylethanolamine methylation (rxnDMPE)
   S-Adenosyl-L-methionine + Monomethylphosphatidylethanolamine <-> S-Adenosyl-homocysteine + Dimethylphosphatidylethanolamine  (cytosol)
   Genes: smc00414
   Note: PROTEIN_ASSOCIATION:smc00414;PROTEIN_CLASS:2.1.1.17

32. dimethylphosphatidylethanolamine methylation (rxnPC)
   S-Adenosyl-L-methionine + Dimethylphosphatidylethanolamine <-> S-Adenosyl-homocysteine + Lecithin  (cytosol)
   Genes: smc00414
   Note: PROTEIN_ASSOCIATION:smc00414;PROTEIN_CLASS:2.1.1.17

33. diacylglycerol kinase (n-C18:1) (rxn08300_c0), EC 2.7.1.107
   ATP + 1,2-Diacyl-sn-glycerol dioctadec-11-enoyl <-> ADP + 1,2-dioctadec-11-enoyl-sn-glycerol 3-phosphate  (cytosol)
   Genes: smc04213
   Note: PROTEIN_ASSOCIATION:dgkA;PROTEIN_CLASS:2.7.1.107

34. glycerol-3-phosphate acyltransferase (C18:1) (rxn08552_c0), EC 2.3.1.15
   Glycerol-3-phosphate + Octadecenoyl-ACP -> ACP + 1-octadec-11-enoyl-sn-glycerol 3-phosphate  (cytosol)
   Genes: smc01362 and smc01784
   Note: PROTEIN_ASSOCIATION:(smc01362 and plsX);PROTEIN_CLASS:2.3.1.15

35. 3-Hydroxyoctodecanoyl-ACP:NADP+ oxidoreductase (rxn05461_c0), EC 1.1.1.0
   H+ + NADPH + 3-Oxooctodecanoyl-ACP <-> NADP + 3-Hydroxyoctodecanoyl-ACP  (cytosol)
   Genes: smc00572
   Note: PROTEIN_ASSOCIATION:(smc02522 or smc00778 or smc00264 or smb20871 or sma1629 or fabG or smc02037 or smc00372 or smc01157 or smc00136 or smc01571 or sma2019 or fabG or fabG or smc02041 or fabG or sma2165 or sma1367 or smb20210 or smc01991 or sma1629 or smc00268 or smc00880);PROTEIN_CLASS:1.1.1.0

36. trans-Octodec-2-enoyl-ACP hydro-lyase (rxn05462_c0), EC 4.2.1.0
   3-Hydroxyoctodecanoyl-ACP <-> H2O + trans-Octodec-2-enoyl-ACP  (cytosol)
   Genes: smc02092 or smc04277
   Note: PROTEIN_ASSOCIATION:(fabZ or smc04277);PROTEIN_CLASS:4.2.1.0

37. glycerol-3-phosphate acyltransferase (C16:0) (rxn08549_c0), EC 2.3.1.15
   Glycerol-3-phosphate + Palmitoyl-ACP -> ACP + 1-hexadecanoyl-sn-glycerol 3-phosphate  (cytosol)
   Genes: smc01362 and smc01784
   Note: PROTEIN_ASSOCIATION:(smc01362 and plsX);PROTEIN_CLASS:2.3.1.15

38. D-Amino acid dehydrogenase (rxn08291_c0), EC 1.4.99.1
   H2O + FAD + D-Alanine <-> Pyruvate + NH3 + FADH2  (cytosol)
   Genes: smc00797
   Note: PROTEIN_ASSOCIATION:(smc03265 or smc00797 or smc03200);PROTEIN_CLASS:1.4.99.1

39. 2-Acetolactate pyruvate-lyase (carboxylating) (rxn02185_c0), EC 2.2.1.6
   TPP + ALCTT <-> Pyruvate + 2-Hydroxyethyl-ThPP  (cytosol)
   Genes: smc01431 and smc01430
   Note: PROTEIN_ASSOCIATION:(ilvI and ilvH);KEGG_RID:R03050;PROTEIN_CLASS:2.2.1.6

40. (S)-2-Aceto-2-hydroxybutanoate pyruvate-lyase (carboxylating) (rxn03194_c0), EC 2.2.1.6
   2-Oxobutyrate + 2-Hydroxyethyl-ThPP <-> TPP + 2-Aceto-2-hydroxybutanoate  (cytosol)
   Genes: smc01431 and smc01430
   Note: PROTEIN_ASSOCIATION:(ilvI and ilvH);KEGG_RID:R04673;PROTEIN_CLASS:2.2.1.6

41. glycerol-3-phosphate acyltransferase (C18:0) (rxn08551_c0), EC 2.3.1.15
   Glycerol-3-phosphate + Octadecanoyl-ACP -> ACP + 1-octadecanoyl-sn-glycerol 3-phosphate  (cytosol)
   Genes: smc01362 and smc01784
   Note: PROTEIN_ASSOCIATION:(smc01362 and plsX);PROTEIN_CLASS:2.3.1.15

42. stearoyl-1-acylglycerol-3-phosphate O-acyltransferase (rxn10213_c0), EC 2.3.1.51
   1-octadecanoyl-sn-glycerol 3-phosphate + strcoa -> CoA + 1,2-dioctadecanoyl-sn-glycerol 3-phosphate  (cytosol)
   Genes: smc01116
   Note: PROTEIN_ASSOCIATION:(smc02158 or olsA);PROTEIN_CLASS:2.3.1.51

43. 2-Acetolactate methylmutase (rxn02187_c0), EC 5.4.99.3
   ALCTT <-> 2-Oxo-3-hydroxyisovalerate  (cytosol)
   Genes: smc04346
   Note: PROTEIN_ASSOCIATION:ilvC;KEGG_RID:R05071;PROTEIN_CLASS:5.4.99.3

44. 2-octaprenyl-6-methoxyphenol hydroxylase (rxn12224_c0)
   O2 + 2-Octaprenyl-6-methoxyphenol -> H2O + 2-Octaprenyl-6-methoxy-1,4-benzoquinone  (cytosol)
   Genes: smc00316
   Note: PROTEIN_ASSOCIATION:(smc03804 or smc00316)

45. Dihydrolipoamide:NAD+ oxidoreductase (rxn01241_c0), EC 1.8.1.4
   NAD + Dihydrolipoamide <-> H+ + NADH + Lipoamide  (cytosol)
   Genes: smc01035
   Note: PROTEIN_ASSOCIATION:(lpdA2 or lpdA3 or lpdA1);KEGG_RID:R07618;PROTEIN_CLASS:1.8.1.4

46. Sulfate adenyltransferase (rxn09240_c0)
   ATP + H2O + GTP + Sulfate <-> PPi + Phosphate + GDP + APS  (cytosol)
   Genes: (smc00091) and (smc00090)
   Note: PROTEIN_ASSOCIATION:((cysD or nodP1 or nodP2) and (nodQ2 or cysN or nodQ1));PROTEIN_CLASS:2.7.7.4

47. APSPTi (rxn05256_c0), EC 1.8.4.10
   trdrd + APS -> trdox + Sulfite + AMP  (cytosol)
   Genes: smc00092 and smc00092
   Note: PROTEIN_ASSOCIATION:(cysH and cysH);KEGG_RID:R07176;PROTEIN_CLASS:1.8.4.10

48. citrate hydro-lyase (rxn00973_c0), EC 4.2.1.3
   Citrate <-> Isocitrate  (cytosol)
   Genes: smc03846
   Note: PROTEIN_ASSOCIATION:acnA;KEGG_RID:R01324;PROTEIN_CLASS:4.2.1.3

49. glycerol-3-phosphate acyltransferase (C14:0) (rxn08547_c0), EC 2.3.1.15
   Glycerol-3-phosphate + Myristoyl-ACP -> ACP + 1-tetradecanoyl-sn-glycerol 3-phosphate  (cytosol)
   Genes: smc01362 and smc01784
   Note: PROTEIN_ASSOCIATION:(smc01362 and plsX);PROTEIN_CLASS:2.3.1.15

50. MECDPDH (rxn05293_c0)
   H+ + NADH + 2-C-methyl-D-erythritol2-4-cyclodiphosphate -> H2O + NAD + 1-Hydroxy-2-methyl-2-butenyl 4-diphosphate  (cytosol)
   Genes: smc03888
   Note: PROTEIN_ASSOCIATION:ispG

51. guanylate kinase (GMP:dATP) (rxn09562_c0)
   GMP + dATP <-> GDP + dADP  (cytosol)
   Genes: smb21170
   Note: PROTEIN_ASSOCIATION:(gmk or smb21170);PROTEIN_CLASS:2.7.4.8

52. ATP:D-fructose 6-phosphotransferase (rxn00547_c0), EC 2.7.1.1, 2.7.1.4
   ATP + D-Fructose <-> ADP + D-fructose-6-phosphate  (cytosol)
   Genes: smc02846
   Note: PROTEIN_ASSOCIATION:(frcK or smc02846 or smb21374 or frk);KEGG_RID:R00760;PROTEIN_CLASS:2.7.1.1

53. Pyrophosphate:D-fructose-6-phosphate 1-phosphotransferase (rxn00551_c0), EC 2.7.1.90
   PPi + D-fructose-6-phosphate <-> H+ + Phosphate + D-fructose-1,6-bisphosphate  (cytosol)
   Genes: smc01852
   Note: PROTEIN_ASSOCIATION:pfk;KEGG_RID:R02073;PROTEIN_CLASS:2.7.1.90

54. adenylate kinase (Inorganic triphosphate) (rxn10052_c0)
   H+ + AMP + Triphosphate <-> ADP + PPi  (cytosol)
   Genes: smc01288
   Note: PROTEIN_ASSOCIATION:adk;PROTEIN_CLASS:2.7.4.3

55. palmitoyl-glycerol-3-phosphate O-acyltransferase (rxn10202_c0), EC 2.3.1.15
   Glycerol-3-phosphate + Palmitoyl-CoA -> CoA + 1-hexadecanoyl-sn-glycerol 3-phosphate  (cytosol)
   Genes: smc01362 and smc01784
   Note: PROTEIN_ASSOCIATION:(smc01362 and plsX);PROTEIN_CLASS:2.3.1.15

56. O-Succinyl-L-homoserine succinate-lyase (adding cysteine) (rxn01816_c0), EC 2.5.1.48
   Succinate + Cystathionine <-> L-Cysteine + O-Succinyl-L-homoserine  (cytosol)
   Genes: smc01666
   Note: PROTEIN_ASSOCIATION:(metB or smc01976 or mdeA);KEGG_RID:R02508;PROTEIN_CLASS:2.5.1.48

57. Hydrogenobyrinate  <=> Hydrogenobyrinate a,c diamide (rxn11544_c0)
   2 ATP + H2O + 2 L-Glutamine + Hydrogenobyrinate <-> 2 ADP + PPi + 2 L-Glutamate + Hydrogenobyrinate diamide  (cytosol)
   Genes: smc04282
   Note: PROTEIN_ASSOCIATION:cobB

58. Glycerone phosphate phosphohydrolase (alkaline optimum) (rxn00743_c0), EC 3.1.3.1, 3.1.3.2
   H2O + Glycerone-phosphate -> H+ + Phosphate + Glycerone  (cytosol)
   Genes: smc01907
   Note: PROTEIN_ASSOCIATION:(smc01907 or smc03108);KEGG_RID:R01010;PROTEIN_CLASS:3.1.3.1

59. Ferrocytochrome-c:oxygen oxidoreductase (rxn00058_c0), EC 1.7.2.1, 1.9.3.1
   4 H+ + O2 + 4 Cytochrome c2+ <-> 2 H2O + 4 Cytochrome c3+  (cytosol)
   Genes: (smc00009) or (smc00010) or (smc00013) or smc03941
   Note: PROTEIN_ASSOCIATION:((fixP2 or fixP1 or fixP3) or coxN or (ctaC or smb20174 or smb21368) or coxP or (ctaD or smb21370) or (fixO2 or fixO3 or fixO1) or (fixQ3 or fixQ1 or fixQ2) or (fixN2 or fixN1 or fixN3) or (smb21370 or ctaE) or coxM or smc03941 or coxO);KEGG_RID:R00081;PROTEIN_CLASS:1.9.3.1

60. dihydroorotic acid (menaquinone-8) (rxn08336_c0), EC 1.3.3.1
   Menaquinone 8 + S-Dihydroorotate -> Menaquinol 8 + Orotate  (cytosol)
   Genes: smc02245
   Note: PROTEIN_ASSOCIATION:pyrD;PROTEIN_CLASS:1.3.3.1

61. trans-hexaprenyltranstransferase (rxn03891_c0), EC 2.5.1.-, 2.5.1.30
   Isopentenyldiphosphate + all-trans-Hexaprenyl diphosphate -> PPi + all-trans-Heptaprenyl diphosphate  (cytosol)
   Genes: unknown gene
   Note: PROTEIN_ASSOCIATION:Unknown;KEGG_RID:R05612;PROTEIN_CLASS:2.5.1.30

62. rxn12008 (rxn12008_c0), EC 2.5.1.-
   Isopentenyldiphosphate + all-trans-Heptaprenyl diphosphate -> PPi + Farnesylfarnesylgeraniol  (cytosol)
   Genes: unknown gene
   Note: PROTEIN_ASSOCIATION:Unknown;KEGG_RID:R05611

63. Spermidine synthase (rxn13085_c0)
   S-Adenosyl-L-methionine + Putrescine -> CO2 + Spermidine + 5-Methylthioadenosine  (cytosol)
   Genes: unknown gene
   Note: PROTEIN_ASSOCIATION:Unknown

64. LPS heptose kinase I (LPS core synthesis) (rxn08708_c0)
   ATP + heptosyl-heptosyl-kdo2-lipidA -> ADP + phospho-heptosyl-heptosyl-kdo2-lipidA  (cytosol)
   Genes: unknown gene
   Note: PROTEIN_ASSOCIATION:Unknown;PROTEIN_CLASS:2.7.-.-

65. heptosyltransferase III (LPS core synthesis) (rxn08712_c0)
   ADP-L-glycero-D-manno-heptose + phospho-heptosyl-heptosyl-kdo2-lipidA -> ADP + heptosyl-phospho-heptosyl-heptosyl-kdo2-lipidA  (cytosol)
   Genes: unknown gene
   Note: PROTEIN_ASSOCIATION:Unknown;PROTEIN_CLASS:2.4.1.-

66. LPS heptose kinase II (LPS core synthesis) (rxn08709_c0)
   ATP + heptosyl-phospho-heptosyl-heptosyl-kdo2-lipidA -> ADP + phospho-heptosyl-phospho-heptosyl-heptosyl-kdo2-lipidA  (cytosol)
   Genes: unknown gene
   Note: PROTEIN_ASSOCIATION:Unknown

67. 3-deoxy-D-manno-octulosonic acid transferase III (LPS core biosynthesis) (rxn08954_c0)
   CMP-KDO + phospho-heptosyl-phospho-heptosyl-heptosyl-kdo2-lipidA -> CMP + kdo-phospho-heptosyl-phospho-heptosyl-heptosyl-kdo2-lipidA  (cytosol)
   Genes: unknown gene
   Note: PROTEIN_ASSOCIATION:Unknown

68. rhamnosyltransferase I (LPS core biosynthesis) (rxn09225_c0)
   dTDP-rhamnose + kdo-phospho-heptosyl-phospho-heptosyl-heptosyl-kdo2-lipidA -> dTDP + inner core oligosaccharide lipid A  (cytosol)
   Genes: unknown gene
   Note: PROTEIN_ASSOCIATION:Unknown

69. glucosyltransferase I (LPS core synthesis) (rxn08618_c0)
   UDP-glucose + inner core oligosaccharide lipid A -> UDP + glucosyl-inner core oligosaccharide lipid A  (cytosol)
   Genes: smc01222
   Note: PROTEIN_ASSOCIATION:(LpsC or LpsD or LpsE);PROTEIN_CLASS:2.4.1.-

70. galactosyltransferase I (LPS core synthesis) (rxn08583_c0)
   UDP-glucose + glucosyl-inner core oligosaccharide lipid A -> UDP + galactosyl-glucosyl-inner core oligosaccharide lipid A  (cytosol)
   Genes: unknown gene
   Note: PROTEIN_ASSOCIATION:Unknown;PROTEIN_CLASS:2.4.1.-

71. glucosyltransferase II (LPS core synthesis) (rxn08619_c0)
   UDP-glucose + galactosyl-glucosyl-inner core oligosaccharide lipid A -> UDP + glucosyl-galactosyl-glucosyl-inner core oligosaccharide lipid A  (cytosol)
   Genes: smc01222
   Note: PROTEIN_ASSOCIATION:(LpsC or LpsD or LpsE);PROTEIN_CLASS:2.4.1.-

72. glucosyltransferase III (LPS core synthesis) (rxn08620_c0)
   UDP-glucose + glucosyl-galactosyl-glucosyl-inner core oligosaccharide lipid A -> UDP + glucosyl-glucosyl-galactosyl-glucosyl-inner core oligosaccharide lipid A  (cytosol)
   Genes: smc01222
   Note: PROTEIN_ASSOCIATION:(LpsC or LpsD or LpsE);PROTEIN_CLASS:2.4.1.-

73. heptosyltransferase IV (LPS core synthesis) (rxn08713_c0)
   glucosyl-glucosyl-galactosyl-glucosyl-inner core oligosaccharide lipid A + ADP-L-glycero-D-manno-heptose -> ADP + core oligosaccharide lipid A  (cytosol)
   Genes: unknown gene
   Note: PROTEIN_ASSOCIATION:Unknown;PROTEIN_CLASS:2.4.1.56

74. uricase (rxn09370_c0), EC 1.7.3.3
   H2O + O2 + Urate -> CO2 + H2O2 + Allantoin  (cytosol)
   Genes: smc01534
   Note: PROTEIN_ASSOCIATION:(smc04388 or smc01534);KEGG_RID:R04187;PROTEIN_CLASS:1.7.3.3

75. DNA synthesis (rxn05294_c0)
   100 ATP + 100 H2O + 18.95 TTP + 18.95 dATP + 31.05 dCTP + 31.05 dGTP -> 100 H+ + 100 ADP + 100 PPi + 100 Phosphate + DNA  (cytosol)
   Genes: smc01231 and smc02782 and smc01567 and unknown genes and smc02802 and (smc01375) and (smc00024) and smc01233 and smc02069 and unknown gene and (smc03959) and smc02070 and smc01018 and smc01364 and (smc01167) and smc02905 and smc01461 and smc00415 and smc02496 and unknown gene and smc01878 and smc01761
   Note: PROTEIN_ASSOCIATION:(gyrA and gyrB and dnaG and Unknown and Unknown and holA and (dnaE2 or dnaE3 or dnaE) and (smc or smc01910) and ssb and smc02069 and Unknown and (smc03959 or smb20912) and smc02070 and parE and topA and (smc00617 or dnaA) and dnaX and uvrD1 and dnaN and priA and Unknown and ligA and parC)

76. RNA transcription (rxn13784_c0)
   121.91 ATP + 100 H2O + 28.09 CTP + 28.09 GTP + 21.91 UTP -> 100 H+ + 100 ADP + 100 PPi + 100 Phosphate + RNA  (cytosol)
   Genes: smc02700 and smc01563 and smc01720 and unknown gene and smc01285 and unknown gene and smc03861 and smc00659 and smc01316 and unknown gene and smc02652 and smc01317 and smc02912
   Note: PROTEIN_ASSOCIATION:(smc02700 and sigA and rnpA and Unknown and rpoA and Unknown and trmD and mnmA and rpoC and Unknown and rncS and rpoB and nusA)

77. protein synthesis reaction (rxn12192)
   4.2 ATP + 19930 GTP + 582 L-Glutamyl-tRNA-Glu + 1197 L-Alanyl-tRNA + 730 L-Arginyl-tRNA + 263 Asn-tRNA(Asn) + 529 L-Aspartyl-tRNA(Asp) + 93 L-Cysteinyl-tRNA(Cys) + 289 Gln-tRNA(Gln) + 843 Glycyl-tRNA(Gly) + 210 L-Histidyl-tRNA(His) + 546 L-Isoleucyl-tRNA(Ile) + 1015 L-Leucyl-tRNA + 319 L-Lysyl-tRNA + 213 L-Methionyl-tRNA + 393 L-Phenylalanyl-tRNA(Phe) + 501 L-Prolyl-tRNA(Pro) + 578 L-Seryl-tRNA(Ser) + 513 L-Threonyl-tRNA(Thr) + 138 L-Tryptophanyl-tRNA(Trp) + 228 L-Tyrosyl-tRNA(Tyr) + 755 L-Valyl-tRNA(Val) + 30 N-Formylmethionyl-tRNA -> 4.2 ADP + 9964 H2O + 19934.2 Phosphate + 19930 GDP + 582 tRNA-Glu + 501 tRNA(Pro) + 1197 tRNA(Ala) + 730 tRNA(Arg) + 263 tRNA(Asn) + 529 tRNA(Asp) + 93 tRNA(Cys) + 289 tRNA(Gln) + 843 tRNA(Gly) + 210 tRNA(His) + 546 tRNA(Ile) + 1015 tRNA(Leu) + 319 tRNA(Lys) + 243 tRNA(Met) + 393 tRNA(Phe) + 578 tRNA(Ser) + 513 tRNA(Thr) + 138 tRNA(Trp) + 228 tRNA(Tyr) + 755 tRNA(Val) + Protein  (cytosol)
   Genes: smc00323 and smc00335 and smc00363 and smc00364 and smc01152 and smc04434 and smc00565 and smc00567 and smc00568 and smc01803 and smc01804 and smc01369 and smc01321 and smc01320 and smc01319 and smc01318 and smc01314 and smc01313 and smc01310 and smc01309 and smc01308 and smc01307 and smc01306 and smc01305 and smc01304 and smc01303 and smc01302 and smc01301 and smc01300 and smc01299 and smc01298 and smc01297 and smc01296 and smc01295 and smc01294 and smc01293 and smc01292 and smc01291 and smc01290 and smc01287 and smc01286 and smc01283 and smc02101 and smc00485 and smc04320 and smc02692 and smc00704 and smc03990 and smc04003 and smc03934 and smc03770 and smc03772 and smc03859 and smc03863 and smc03881 and (smc02676) and (smc02462) and (smc03221)
   Note: PROTEIN_ASSOCIATION:(rpsO and rpsA and rpmI and rplT and rpsT and rpmH and rplI and rpsR and rpsF and rpsI and rplM and rpmG and rplK and rplA and rplJ and rplL and rpsL and rpsG and rpsJ and rplC and rplD and rplW and rplB and rpsS and rplV and rpsC and rplP and rpmC and rpsQ and rplN and rplX and rplE and rpsN and rpsH and rplF and rplR and rpsE and rpmD and rplO and rpsM and rpsK and rplQ and rpsB and rpsD and rpsU and rplY and rpmB and rpmE and rpmJ and rpsU and rplU and rpmA and rpsP and rplS and rpmF and (rRNA and rRNA and rRNA) and (rRNA and rRNA and rRNA) and (rRNA and rRNA and rRNA))

78. Glucosyltransferase (rxnEPS1)
   UDP-glucose + alpha-D-Galactosyl-diphosphoundecaprenol <-> UDP + EPSI intermediate - 1 galactose 1 glucose  (cytosol)
   Genes: smb20957
   Note: PROTEIN_ASSOCIATION:exoA

79. Glucosyltransferase (rxnEPS2)
   UDP-glucose + EPSI intermediate - 1 galactose 1 glucose <-> UDP + EPSI intermediate - 1 galactose 2 glucose  (cytosol)
   Genes: smb20956
   Note: PROTEIN_ASSOCIATION:exoL

80. Acetyltransferase (rxnEPS3)
   Acetyl-CoA + EPSI intermediate - 1 galactose 2 glucose <-> CoA + EPSI intermediate - 1 galactose 2 glucose 1 acetyl  (cytosol)
   Genes: smb20943
   Note: PROTEIN_ASSOCIATION:exoZ

81. Glucosyltransferase (rxnEPS4)
   UDP-glucose + EPSI intermediate - 1 galactose 2 glucose 1 acetyl <-> UDP + EPSI intermediate - 1 galactose 3 glucose 1 acetyl  (cytosol)
   Genes: smb20958
   Note: PROTEIN_ASSOCIATION:exoM

82. Glucosyltransferase (rxnEPS5)
   UDP-glucose + EPSI intermediate - 1 galactose 3 glucose 1 acetyl <-> UDP + EPSI intermediate - 1 galactose 4 glucose 1 acetyl  (cytosol)
   Genes: smb20959
   Note: PROTEIN_ASSOCIATION:exoO

83. Glucosyltransferase (rxnEPS6)
   UDP-glucose + EPSI intermediate - 1 galactose 4 glucose 1 acetyl <-> UDP + EPSI intermediate - 1 galactose 5 glucose 1 acetyl  (cytosol)
   Genes: smb20948
   Note: PROTEIN_ASSOCIATION:exoU

84. Glucosyltransferase (rxnEPS7)
   UDP-glucose + EPSI intermediate - 1 galactose 5 glucose 1 acetyl <-> UDP + EPSI intermediate - 1 galactose 6 glucose 1 acetyl  (cytosol)
   Genes: smb21690
   Note: PROTEIN_ASSOCIATION:exoW

85. Succinyltransferase (rxnEPS8)
   Succinyl-CoA + EPSI intermediate - 1 galactose 6 glucose 1 acetyl <-> UDP + EPSI intermediate - 1 galactose 6 glucose 1 acetyl 1 succinyl  (cytosol)
   Genes: smb20954
   Note: PROTEIN_ASSOCIATION:exoH

86. Glucosyltransferase (rxnEPS9)
   UDP-glucose + EPSI intermediate - 1 galactose 6 glucose 1 acetyl 1 succinyl <-> UDP + EPSI intermediate - 1 galactose 7 glucose 1 acetyl 1 succinyl  (cytosol)
   Genes: unknown gene
   Note: PROTEIN_ASSOCIATION:Unknown

87. Pyruvyltransferase (rxnEPS10)
   H2O + Phosphoenolpyruvate + EPSI intermediate - 1 galactose 7 glucose 1 acetyl 1 succinyl <-> H+ + Phosphate + EPSI intermediate - 1 galactose 7 glucose 1 acetyl 1 succinyl 1 pyruvate  (cytosol)
   Genes: smb20949
   Note: PROTEIN_ASSOCIATION:exoV

88. Threonine phosphate synthase (rxn01609)
   L-Threonine + ATP <-> ADP + L-Threonine phosphate  (cytosol)
   Genes: unknown gene
   Note: PROTEIN_ASSOCIATION:Unknown;KEGG_RID:R06531;PROTEIN_CLASS:2.7.1.177

89. 5,6-dimethylbenzimidazole synthase (rxnBluB)
   O2 + FMNH2 <-> H2O + D-Erythrose4-phosphate + Dimethylbenzimidazole  (cytosol)
   Genes: smc00166
   Note: PROTEIN_ASSOCIATION:bluB;KEGG_RID:R09083;PROTEIN_CLASS:1.13.11.79

90. FADH2 dependent ubiquinone reduction (rxnFADH2)
   Ubiquinone-8 + FADH2 -> Ubiquinol-8 + FAD  (cytosol)
   Note: PROTEIN_ASSOCIATION:;KEGG_RID:;PROTEIN_CLASS:

91. Acetyl-CoA:carbon-dioxide ligase (ADP-forming) (rxn06673_c0), EC 6.4.1.2
   Acetyl-CoA + Carboxybiotin-carboxyl-carrier protein -> Holo-[carboxylase] + Malonyl-CoA  (cytosol)
   Genes: smc02764 and smc00690
   Note: PROTEIN_ASSOCIATION:(accD and accA);KEGG_RID:R04386;PROTEIN_CLASS:6.4.1.2

92. b-ketoacyl synthetase (n-C14:0) (rxn05744_c0)
   17 H+ + Acetyl-CoA + 12 NADPH + 6 Malonyl-CoA -> 7 CoA + 6 CO2 + 5 H2O + 12 NADP + Myristic acid  (cytosol)
   Genes: smc00327 or smc00574 or smc01785 or smc04273
   Note: PROTEIN_ASSOCIATION:(FabB or FabF or FabH or Smc04273);PROTEIN_CLASS:2.3.1.41

93. b-ketoacyl synthetase (n-C18:1) (rxn10030_c0)
   22 H+ + Acetyl-CoA + 15 NADPH + 8 Malonyl-CoA -> 9 CoA + 8 CO2 + octadecenoate + 7 H2O + 15 NADP  (cytosol)
   Genes: smc00327 or smc00574 or smc01785 or smc04273
   Note: PROTEIN_ASSOCIATION:(FabB or FabF or FabH or Smc04273);PROTEIN_CLASS:2.3.1.41

94. biotin-carboxyl-carrier-protein:carbon-dioxide ligase (ADP-forming) (rxn06672_c0), EC 6.3.4.14
   ATP + H2CO3 + Holo-[carboxylase] <-> H+ + ADP + Phosphate + Carboxybiotin-carboxyl-carrier protein  (cytosol)
   Genes: smc01345 and smc01344
   Note: PROTEIN_ASSOCIATION:(accC and accB);KEGG_RID:R04385;PROTEIN_CLASS:6.3.4.14

Genes: smc04001, smc04002, smc01852, smc03193, smc01785, smc00574, smc04273, smc04275, smc00327, smc01334, smc00781, smc01331, smc04406, smc01362, smc01784, smc01116, smc00797, smc00601, smc04346, smc00572, smc02096, smc00316, smc01035, smc04213, smc01431, smc01430, smc00091, smc00090, smc00551, smc03846, smc02764, smc00690, smc03888, smb21170, smc02846, smc01288, smc01666, smc04460, smc04282, smc01907, smc00552, smc00092, smc02092, smc04277, smc01345, smc01344, smc00009, smc00010, smc00013, smc03941, smc02245, smc01222, smc01534, smc01231, smc02782, smc01567, smc02802, smc01375, smc00024, smc01233, smc02069, smc03959, smc02070, smc01018, smc01364, smc01167, smc02905, smc01461, smc00415, smc02496, smc01878, smc01761, smc02700, smc01563, smc01720, smc01285, smc03861, smc00659, smc01316, smc02652, smc01317, smc02912, smc00323, smc00335, smc00363, smc00364, smc01152, smc04434, smc00565, smc00567, smc00568, smc01803, smc01804, smc01369, smc01321, smc01320, smc01319, smc01318, smc01314, smc01313, smc01310, smc01309, smc01308, smc01307, smc01306, smc01305, smc01304, smc01303, smc01302, smc01301, smc01300, smc01299, smc01298, smc01297, smc01296, smc01295, smc01294, smc01293, smc01292, smc01291, smc01290, smc01287, smc01286, smc01283, smc02101, smc00485, smc04320, smc02692, smc00704, smc03990, smc04003, smc03934, smc03770, smc03772, smc03859, smc03863, smc03881, smc02676, smc02462, smc03221, smc02076, smc00414, smc01127, smc00296, smb20957, smb20956, smb20943, smb20958, smb20959, smb20948, smb21690, smb20954, smb20949, smb20961, smb20944, smb20955, smc00166